AGORA 1.03 Anaerococcus vaginalis ATCC 51170: Propanoate metabolism
Organism: Anaerococcus vaginalis ATCC 51170
7 reactions and 7 genes.

1. 2-Hydroxybutyrate:NAD+ Oxidoreductase, EC 1.1.1.27
   2-Hydroxybutyrate + Nicotinamide adenine dinucleotide <-> 2-Oxobutanoate + proton + Nicotinamide adenine dinucleotide - reduced  (cytosol)
   Genes: g.2788.peg.720 or g.2788.peg.201

2. 2-Oxobutanoate formate lyase, EC 2.3.1, 2.3.1.54
   2-Oxobutanoate + Coenzyme A -> Formate + Propanoyl-CoA  (cytosol)
   Genes: g.2788.peg.1501

3. Phosphate acetyltransferase, EC 2.3.1.222, 2.3.1.8
   hydrogenphosphate + Propanoyl-CoA -> Coenzyme A + Propanoyl phosphate  (cytosol)
   Genes: g.2788.peg.1209

4. Propionate kinase, EC 2.7.2.15
   ADP + Propanoyl phosphate <-> ATP + propionate  (cytosol)
   Genes: g.2788.peg.708

5. S 2 Methyl 3 oxopropanoyl CoA pyruvate carboxyltransferase
   (S)-methylmalonyl-CoA(5-) + pyruvate <-> Oxaloacetate + Propanoyl-CoA  (cytosol)
   Genes: g.2788.peg.28

6. Malonyl CoA pyruvate carboxytransferase
   Malonyl-CoA + pyruvate <-> Acetyl-CoA + Oxaloacetate  (cytosol)
   Genes: g.2788.peg.28

7. Acetoacetyl Coenzyme A:Acetate Coa-Transferase, EC 6.2.1.16
   acetoacetate + ATP + Coenzyme A -> Acetoacetyl-CoA + AMP + Diphosphate  (cytosol)
   Genes: unknown gene and g.2788.peg.56

Genes: g.2788.peg.720, g.2788.peg.201, g.2788.peg.56, g.2788.peg.28, g.2788.peg.1501, g.2788.peg.708, g.2788.peg.1209